6-hydroxymethyl-dihydropterin diphosphate biosynthesis I in Diaphorobacter nitroreducens
Subsystem of Diaphorobacter-nitroreducens (paromita98/RECONSTRUCTION-OF-GENOME-SCALE-METABOLIC-MODEL), a genome-scale metabolic model of Diaphorobacter nitroreducens. It holds 6 reactions.

1. GTP 7,8-8,9-dihydrolase, EC 3.5.4.16
   H2O + GTP => 2 H+ + Formate + 7,8-Dihydroneopterin 3'-triphosphate  (cytosol)

2. formamidopyrimidine nucleoside triphosphate amidohydrolase, EC 3.5.4.16
   H2O + Formamidopyrimidine nucleoside triphosphate <=> H+ + Formate + 2,5-Diaminopyrimidine nucleoside triphosphate  (cytosol)

3. 2,5-Diaminopyrimidine nucleoside triphosphate mutase, EC 3.5.4.16
   2,5-Diaminopyrimidine nucleoside triphosphate <=> 2,5-Diamino-6-(5'-triphosphoryl-3',4'-trihydroxy-2'-oxopentyl)- amino-4-oxopyrimidine  (cytosol)

4. 2-Amino-4-hydroxy-6-(erythro-1,2,3-trihydroxypropyl) dihydropteridine triphosphate hydrolase, EC 3.5.4.16
   2,5-Diamino-6-(5'-triphosphoryl-3',4'-trihydroxy-2'-oxopentyl)- amino-4-oxopyrimidine => H2O + 7,8-Dihydroneopterin 3'-triphosphate  (cytosol)

5. GTP 8,9-hydrolase, EC 3.5.4.16
   H2O + GTP => H+ + Formamidopyrimidine nucleoside triphosphate  (cytosol)

6. 2-amino-4-hydroxy-6-(D-erythro-1,2,3-trihydroxypropyl)-7,8-dihydropteridine glycolaldehyde-lyase, EC 4.1.2.25
   Dihydroneopterin => Glycolaldehyde + 6-hydroxymethyl dihydropterin  (cytosol)